Psychrobacter_sp__A36_bc80__testmultiplegenomes_RAST_fbamodel_SEED_model (TheMEMOLab/SalmonMicrobialGenomeAtlas_SMGA): Reactions with no subsystem (part 1 of 3)
Organism: Psychrobacter sp.
315 reactions and 286 genes.

1. succinate dehyrdogenase
   FADH2 + Ubiquinone-8 -> FAD + H+ + Ubiquinol-8  (cytosol_0)
   Genes: Psychrobacter_sp._A36_bc80__testmultiplegenomes.RAST.CDS.518 or Psychrobacter_sp._A36_bc80__testmultiplegenomes.RAST.CDS.517

2. lactate oxidation, EC 1.1.2.3
   L-Lactate + Ubiquinone-8 -> Pyruvate + Ubiquinol-8  (cytosol_0)
   Genes: Psychrobacter_sp._A36_bc80__testmultiplegenomes.RAST.CDS.2618 or Psychrobacter_sp._A36_bc80__testmultiplegenomes.RAST.CDS.1704 or Psychrobacter_sp._A36_bc80__testmultiplegenomes.RAST.CDS.1703

3. D glucose 6 phosphate aldose ketose isomerase, EC 5.3.1.9
   D-glucose-6-phosphate <-> D-fructose-6-phosphate  (cytosol_0)
   Genes: Psychrobacter_sp._A36_bc80__testmultiplegenomes.RAST.CDS.463 or Psychrobacter_sp._A36_bc80__testmultiplegenomes.RAST.CDS.462

4. D mannose 6 phosphate aldose ketose isomerase, EC 5.3.1.8
   D-mannose-6-phosphate <-> D-fructose-6-phosphate  (cytosol_0)
   Genes: Psychrobacter_sp._A36_bc80__testmultiplegenomes.RAST.CDS.477

5. 3-Hydroxy-2-methylpropanoate:NAD+ oxidoreductase, EC 1.1.1.31
   NAD + 3-Hydroxyisobutyrate <-> NADH + H+ + 3-Oxo-2-methylpropanoate  (cytosol_0)
   Genes: (Psychrobacter_sp._A36_bc80__testmultiplegenomes.RAST.CDS.1218 or Psychrobacter_sp._A36_bc80__testmultiplegenomes.RAST.CDS.1220 or Psychrobacter_sp._A36_bc80__testmultiplegenomes.RAST.CDS.3534 or Psychrobacter_sp._A36_bc80__testmultiplegenomes.RAST.CDS.1219 or Psychrobacter_sp._A36_bc80__testmultiplegenomes.RAST.CDS.3042) or Psychrobacter_sp._A36_bc80__testmultiplegenomes.RAST.CDS.2853

6. 2-Methyl-3-oxopropanoate:NAD+ oxidoreductase (CoA-propanoylating), EC 1.2.1.27
   NAD + CoA + 3-Oxo-2-methylpropanoate <-> NADH + CO2 + Propionyl-CoA  (cytosol_0)
   Genes: Psychrobacter_sp._A36_bc80__testmultiplegenomes.RAST.CDS.3447 or Psychrobacter_sp._A36_bc80__testmultiplegenomes.RAST.CDS.2858

7. Dihydrolipoamide:NAD+ oxidoreductase, EC 1.8.1.4
   NAD + Dihydrolipoamide <-> NADH + H+ + Lipoamide  (cytosol_0)
   Genes: Psychrobacter_sp._A36_bc80__testmultiplegenomes.RAST.CDS.509 or (Psychrobacter_sp._A36_bc80__testmultiplegenomes.RAST.CDS.2080 or Psychrobacter_sp._A36_bc80__testmultiplegenomes.RAST.CDS.2081)

8. protein dithiol NADP plus oxidoreductase, EC 1.8.1.8
   NADP + Protein dithiol <-> NADPH + H+ + Protein disulfide  (cytosol_0)
   Genes: Psychrobacter_sp._A36_bc80__testmultiplegenomes.RAST.CDS.232 or Psychrobacter_sp._A36_bc80__testmultiplegenomes.RAST.CDS.233 or Psychrobacter_sp._A36_bc80__testmultiplegenomes.RAST.CDS.234

9. Ferredoxin:NADP+ oxidoreductase, EC 1.18.1.2
   NADP + H+ + Reducedferredoxin -> NADPH + Oxidizedferredoxin  (cytosol_0)
   Genes: Psychrobacter_sp._A36_bc80__testmultiplegenomes.RAST.CDS.3225 or Psychrobacter_sp._A36_bc80__testmultiplegenomes.RAST.CDS.3640

10. hydrogen ferredoxin oxidoreductase, EC 1.12.7.2, 1.12.99.-
   2 H+ + 2 Reducedferredoxin <-> 2 Oxidizedferredoxin + H2  (cytosol_0)
   Genes: (Psychrobacter_sp._A36_bc80__testmultiplegenomes.RAST.CDS.164 or Psychrobacter_sp._A36_bc80__testmultiplegenomes.RAST.CDS.165) or Psychrobacter_sp._A36_bc80__testmultiplegenomes.RAST.CDS.2170 or Psychrobacter_sp._A36_bc80__testmultiplegenomes.RAST.CDS.2172

11. FACOAL160(ISO), EC 6.2.1.3
   ATP + CoA + fa6 -> PPi + AMP + fa6coa  (cytosol_0)
   Genes: Psychrobacter_sp._A36_bc80__testmultiplegenomes.RAST.CDS.1317 or Psychrobacter_sp._A36_bc80__testmultiplegenomes.RAST.CDS.3532 or Psychrobacter_sp._A36_bc80__testmultiplegenomes.RAST.CDS.3531 or Psychrobacter_sp._A36_bc80__testmultiplegenomes.RAST.CDS.1316 or Psychrobacter_sp._A36_bc80__testmultiplegenomes.RAST.CDS.1315 or Psychrobacter_sp._A36_bc80__testmultiplegenomes.RAST.CDS.2392 or Psychrobacter_sp._A36_bc80__testmultiplegenomes.RAST.CDS.365 or Psychrobacter_sp._A36_bc80__testmultiplegenomes.RAST.CDS.2393

12. isohexadecanoyl-glycerol-3-phosphate O-acyltransferase, EC 2.3.1.15
   Glycerol-3-phosphate + fa6coa -> CoA + 1-isohexadecanoyl-sn-glycerol 3-phosphate  (cytosol_0)
   Genes: Psychrobacter_sp._A36_bc80__testmultiplegenomes.RAST.CDS.421 or Psychrobacter_sp._A36_bc80__testmultiplegenomes.RAST.CDS.422

13. Acyl carrier protein acetyltransferase
   CoA + Myristoyl-ACP <-> Myristoyl-CoA + ACP  (cytosol_0)
   Genes: Psychrobacter_sp._A36_bc80__testmultiplegenomes.RAST.CDS.3754 or Psychrobacter_sp._A36_bc80__testmultiplegenomes.RAST.CDS.3755 or Psychrobacter_sp._A36_bc80__testmultiplegenomes.RAST.CDS.3753

14. myristoyl CoA hydrolase, EC 3.1.2.2
   H2O + Myristoyl-CoA -> CoA + H+ + Myristic acid  (cytosol_0)
   Genes: Psychrobacter_sp._A36_bc80__testmultiplegenomes.RAST.CDS.1136 or Psychrobacter_sp._A36_bc80__testmultiplegenomes.RAST.CDS.1135

15. Lysophospholipase L2 (2-acylglycerophosphoethanolamine, n-C14:0), EC 3.1.1.5
   H2O + 2-Acyl-sn-glycero-3-phosphoethanolamine tetradecanoyl <-> H+ + Glycerophosphoethanolamine + Myristic acid  (cytosol_0)
   Genes: Psychrobacter_sp._A36_bc80__testmultiplegenomes.RAST.CDS.1851 or Psychrobacter_sp._A36_bc80__testmultiplegenomes.RAST.CDS.3487

16. Lysophospholipase L1 (2-acylglycerophosphoethanolamine, n-C16:1) (periplasm), EC 3.1.1.5
   H2O + 1-Acyl-sn-glycero-3-phosphoethanolamine hexadec-9-enoyl <-> H+ + Glycerophosphoethanolamine + hexadecenoate  (cytosol_0)
   Genes: Psychrobacter_sp._A36_bc80__testmultiplegenomes.RAST.CDS.3487 or Psychrobacter_sp._A36_bc80__testmultiplegenomes.RAST.CDS.1851

17. Lysophospholipase L2 (2-acylglycerophosphoethanolamine, n-C12:0), EC 3.1.1.5
   H2O + 2-Acyl-sn-glycero-3-phosphoethanolamine dodecanoyl <-> H+ + Glycerophosphoethanolamine + ddca  (cytosol_0)
   Genes: Psychrobacter_sp._A36_bc80__testmultiplegenomes.RAST.CDS.1851 or Psychrobacter_sp._A36_bc80__testmultiplegenomes.RAST.CDS.3487

18. Lysophospholipase L2 (2-acylglycerophosphoethanolamine, n-C16:0), EC 3.1.1.5
   H2O + 2-Acyl-sn-glycero-3-phosphoethanolamine (n-C16:0) <-> H+ + Palmitate + Glycerophosphoethanolamine  (cytosol_0)
   Genes: Psychrobacter_sp._A36_bc80__testmultiplegenomes.RAST.CDS.3487 or Psychrobacter_sp._A36_bc80__testmultiplegenomes.RAST.CDS.1851

19. Lysophospholipase L1 (2-acylglycerophosphotidate, n-C16:0) (periplasm), EC 3.1.1.5
   H2O + 1-hexadecanoyl-sn-glycerol 3-phosphate <-> 2 H+ + Glycerol-3-phosphate + Palmitate  (cytosol_0)
   Genes: Psychrobacter_sp._A36_bc80__testmultiplegenomes.RAST.CDS.3487 or Psychrobacter_sp._A36_bc80__testmultiplegenomes.RAST.CDS.1851

20. glycerol-3-phosphate dehydrogenase (menaquinone-8), EC 1.1.99.5
   Glycerol-3-phosphate + Menaquinone 8 -> Glycerone-phosphate + Menaquinol 8  (cytosol_0)
   Genes: Psychrobacter_sp._A36_bc80__testmultiplegenomes.RAST.CDS.677 or Psychrobacter_sp._A36_bc80__testmultiplegenomes.RAST.CDS.676

21. Glycerone phosphate phosphohydrolase (alkaline optimum), EC 3.1.3.1, 3.1.3.2
   H2O + Glycerone-phosphate -> Phosphate + Glycerone  (cytosol_0)
   Genes: Psychrobacter_sp._A36_bc80__testmultiplegenomes.RAST.CDS.823

22. fumarate reductase, EC 1.3.99.1
   Fumarate + Menaquinol 8 <-> Succinate + Menaquinone 8  (cytosol_0)
   Genes: Psychrobacter_sp._A36_bc80__testmultiplegenomes.RAST.CDS.517 and Psychrobacter_sp._A36_bc80__testmultiplegenomes.RAST.CDS.518

23. fumarate reductase, EC 1.3.99.1
   Fumarate + 2-Demethylmenaquinol 8 <-> Succinate + 2-Demethylmenaquinone 8  (cytosol_0)
   Genes: Psychrobacter_sp._A36_bc80__testmultiplegenomes.RAST.CDS.517 and Psychrobacter_sp._A36_bc80__testmultiplegenomes.RAST.CDS.518

24. quinone reductase, EC 1.6.5.2, 1.6.5.3
   NADH + H+ + 2-Demethylmenaquinone 8 -> NAD + 2-Demethylmenaquinol 8  (cytosol_0)
   Genes: Psychrobacter_sp._A36_bc80__testmultiplegenomes.RAST.CDS.2579

25. S-adenosylmethione:2-demethylmenaquinone methyltransferase
   2-Demethylmenaquinone 8 + S-Adenosyl-L-methionine -> S-Adenosyl-homocysteine + Menaquinone 8 + H+  (cytosol_0)
   Genes: unknown gene

26. NADH dehydrogenase (menaquinone-8 & 0 protons), EC 1.6.5.3
   NADH + H+ + Menaquinone 8 -> NAD + Menaquinol 8  (cytosol_0)
   Genes: Psychrobacter_sp._A36_bc80__testmultiplegenomes.RAST.CDS.2579

27. L-Lactate dehydrogenase (menaquinone), EC 1.1.2.3
   L-Lactate + Menaquinone 8 -> Pyruvate + Menaquinol 8  (cytosol_0)
   Genes: Psychrobacter_sp._A36_bc80__testmultiplegenomes.RAST.CDS.2618 or Psychrobacter_sp._A36_bc80__testmultiplegenomes.RAST.CDS.1703 or Psychrobacter_sp._A36_bc80__testmultiplegenomes.RAST.CDS.1704

28. dihydroorotic acid (menaquinone-8), EC 1.3.3.1
   S-Dihydroorotate + Menaquinone 8 -> Orotate + Menaquinol 8  (cytosol_0)
   Genes: Psychrobacter_sp._A36_bc80__testmultiplegenomes.RAST.CDS.2252

29. GramNegativeBiomass auto biomass
   0.246697 L-Arginine + 0.200831 L-Asparagine + 0.00280616 Mn2+ + 40.1102 ATP + 0.0250106 Peptidoglycan polymer (n subunits) + 0.00280616 2-Demethylmenaquinone 8 + 0.00280616 Zn2+ + 0.00280616 K+ + 0.0250106 Bactoprenyl diphosphate + 0.00280616 S-Adenosyl-L-methionine + 0.00280616 Heme + 0.200831 L-Aspartate + 0.0761465 L-Cysteine + 0.00280616 Spermidine + 0.0311453 phosphatidylethanolamine dioctadecanoyl + 0.00280616 Pyridoxal phosphate + 0.0182649 dATP + 0.00280616 Cl- + 0.0908319 UTP + 0.0841036 CTP + 0.211073 L-Threonine + 0.00280616 TPP + 0.0472019 L-Tryptophan + 0.0250106 core oligosaccharide lipid A + 0.00280616 CoA + 0.352233 L-Valine + 0.00280616 Ca2+ + 0.179456 L-Serine + 0.0792636 L-Histidine + 0.127801 L-Methionine + 0.0311453 Stearoylcardiolipin (B. subtilis) + 0.219088 L-Glutamine + 0.00280616 NADP + 0.00280616 Menaquinone 8 + 0.00280616 fe3 + 0.154519 L-Phenylalanine + 0.00280616 BIOT + 0.00280616 5-Methyltetrahydrofolate + RNA transcription + 0.00280616 Cu2+ + 0.00280616 FAD + 0.00280616 GSH + 0.241799 L-Isoleucine + 0.375389 L-Leucine + 0.00280616 Siroheme + 0.00280616 Fe2+ + 0.00280616 FMN + 0.184355 L-Proline + 0.135407 GTP + 0.00280616 UDP-N-acetylglucosamine + 0.00280616 10-Formyltetrahydrofolate + 0.0311453 Phosphatidylglycerol dioctadecanoyl + 0.00280616 Co2+ + 0.427934 L-Alanine + 0.00280616 Tetrahydrofolate + 0.285438 L-Lysine + 0.00280616 Ubiquinone-8 + 0.0137788 dCTP + Protein biosynthesis + 0.00280616 ACP + 35.5403 H2O + DNA replication + 0.120677 L-Tyrosine + 0.219088 L-Glutamate + 0.00280616 Riboflavin + 0.00280616 NAD + 0.50987 Glycine + 0.0137788 dGTP + 0.0182649 TTP + 0.00280616 Putrescine + 0.00280616 Calomide + 0.00280616 Mg + 0.00280616 Sulfate -> 0.00280616 Dimethylbenzimidazole + 0.00280616 apo-ACP + 40 H+ + 0.00280616 Cobinamide + 0.484605 PPi + 40 ADP + 39.9972 Phosphate + 0.0250106 Peptidoglycan polymer (n-1 subunits) + Biomass  (cytosol_0)

30. Peptidoglycan subunit synthesis
   Undecaprenyl-diphospho-N-acetylmuramoyl--N-acetylglucosamine-L-ala-D-glu-meso-2-6-diaminopimeloyl-D-ala-D-ala + Peptidoglycan polymer (n-1 subunits) <-> Bactoprenyl diphosphate + Peptidoglycan polymer (n subunits)  (cytosol_0)
   Genes: Psychrobacter_sp._A36_bc80__testmultiplegenomes.RAST.CDS.2013 or Psychrobacter_sp._A36_bc80__testmultiplegenomes.RAST.CDS.1289 or Psychrobacter_sp._A36_bc80__testmultiplegenomes.RAST.CDS.2014

31. isopentadecanoyl-CDPdiacylglycerol:sn-glycerol-3-phosphate 3-phosphatidyltransferase, EC 2.7.8.5
   Glycerol-3-phosphate + CDP-1,2-diisopentadecanoylglycerol <-> CMP + Diisopentadecanoylphosphatidylglycerophosphate  (cytosol_0)
   Genes: Psychrobacter_sp._A36_bc80__testmultiplegenomes.RAST.CDS.314

32. isopentadecanoyl-Phosphatidylglycerophosphate phosphohydrolase, EC 3.1.3.27
   H2O + Diisopentadecanoylphosphatidylglycerophosphate -> Phosphate + H+ + Diisopentadecanoylphosphatidylglycerol  (cytosol_0)
   Genes: Psychrobacter_sp._A36_bc80__testmultiplegenomes.RAST.CDS.912 or Psychrobacter_sp._A36_bc80__testmultiplegenomes.RAST.CDS.913

33. anteisopentadecanoyl-glycerol-3-phosphate O-acyltransferase, EC 2.3.1.15
   Glycerol-3-phosphate + fa4coa -> CoA + 1-anteisopentadecanoyl-sn-glycerol 3-phosphate  (cytosol_0)
   Genes: Psychrobacter_sp._A36_bc80__testmultiplegenomes.RAST.CDS.422 or Psychrobacter_sp._A36_bc80__testmultiplegenomes.RAST.CDS.421

34. isoheptadecanoyl-glycerol-3-phosphate O-acyltransferase, EC 2.3.1.15
   Glycerol-3-phosphate + fa11coa -> CoA + 1-isoheptadecanoyl-sn-glycerol 3-phosphate  (cytosol_0)
   Genes: Psychrobacter_sp._A36_bc80__testmultiplegenomes.RAST.CDS.421 or Psychrobacter_sp._A36_bc80__testmultiplegenomes.RAST.CDS.422

35. Lysophospholipase L2 (2-acylglycerophosphotidate, n-C12:0), EC 3.1.1.5
   H2O + 2-dodecanoyl-sn-glycerol 3-phosphate <-> 2 H+ + Glycerol-3-phosphate + ddca  (cytosol_0)
   Genes: Psychrobacter_sp._A36_bc80__testmultiplegenomes.RAST.CDS.3487 or Psychrobacter_sp._A36_bc80__testmultiplegenomes.RAST.CDS.1851

36. Lysophospholipase L1 (2-acylglycerophosphotidate, n-C12:0) (periplasm), EC 3.1.1.5
   H2O + 1-dodecanoyl-sn-glycerol 3-phosphate <-> H+ + Glycerol-3-phosphate + ddca  (cytosol_0)
   Genes: Psychrobacter_sp._A36_bc80__testmultiplegenomes.RAST.CDS.3487 or Psychrobacter_sp._A36_bc80__testmultiplegenomes.RAST.CDS.1851

37. Lysophospholipase L2 (2-acylglycerophosphotidate, n-C18:1), EC 3.1.1.5
   H2O + 2-octadec-11-enoyl-sn-glycerol 3-phosphate <-> 2 H+ + Glycerol-3-phosphate + octadecenoate  (cytosol_0)
   Genes: Psychrobacter_sp._A36_bc80__testmultiplegenomes.RAST.CDS.1851 or Psychrobacter_sp._A36_bc80__testmultiplegenomes.RAST.CDS.3487

38. Lysophospholipase L1 (2-acylglycerophosphotidate, n-C18:1) (periplasm), EC 3.1.1.5
   H2O + 1-octadec-11-enoyl-sn-glycerol 3-phosphate <-> 2 H+ + Glycerol-3-phosphate + octadecenoate  (cytosol_0)
   Genes: Psychrobacter_sp._A36_bc80__testmultiplegenomes.RAST.CDS.1851 or Psychrobacter_sp._A36_bc80__testmultiplegenomes.RAST.CDS.3487

39. anteisopentadecanoyl-CDPdiacylglycerol:sn-glycerol-3-phosphate 3-phosphatidyltransferase, EC 2.7.8.5
   Glycerol-3-phosphate + CDP-1,2-dianteisopentadecanoylglycerol <-> CMP + Dianteisopentadecanoylphosphatidylglycerophosphate  (cytosol_0)
   Genes: Psychrobacter_sp._A36_bc80__testmultiplegenomes.RAST.CDS.314

40. anteisopentadecanoyl-Phosphatidylglycerophosphate phosphohydrolase, EC 3.1.3.27
   H2O + Dianteisopentadecanoylphosphatidylglycerophosphate -> Phosphate + H+ + Dianteisopentadecanoylphosphatidylglycerol  (cytosol_0)
   Genes: Psychrobacter_sp._A36_bc80__testmultiplegenomes.RAST.CDS.913 or Psychrobacter_sp._A36_bc80__testmultiplegenomes.RAST.CDS.912

41. glycerol-3-phosphate acyltransferase (C18:0), EC 2.3.1.15
   H+ + Glycerol-3-phosphate + Octadecanoyl-ACP -> ACP + 1-octadecanoyl-sn-glycerol 3-phosphate  (cytosol_0)
   Genes: Psychrobacter_sp._A36_bc80__testmultiplegenomes.RAST.CDS.422 or Psychrobacter_sp._A36_bc80__testmultiplegenomes.RAST.CDS.421

42. stearyl-ACP:[acyl-carrier-protein] transferase, EC 2.3.1.3
   CoA + H+ + Octodecanoyl-ACP <-> strcoa + ACP  (cytosol_0)
   Genes: Psychrobacter_sp._A36_bc80__testmultiplegenomes.RAST.CDS.3754 or Psychrobacter_sp._A36_bc80__testmultiplegenomes.RAST.CDS.3755 or Psychrobacter_sp._A36_bc80__testmultiplegenomes.RAST.CDS.3753

43. acyl-[acyl-carrier-protein] synthetase  (n-C16:1), EC 6.2.1.20
   ATP + ACP + hexadecenoate -> PPi + AMP + 2 H+ + Hexadecenoyl-ACP  (cytosol_0)
   Genes: Psychrobacter_sp._A36_bc80__testmultiplegenomes.RAST.CDS.3751

44. glycerol-3-phosphate acyltransferase (C16:1), EC 2.3.1.15
   2 H+ + Glycerol-3-phosphate + Hexadecenoyl-ACP -> ACP + 1-hexadec-9-enoyl-sn-glycerol 3-phosphate  (cytosol_0)
   Genes: Psychrobacter_sp._A36_bc80__testmultiplegenomes.RAST.CDS.422 or Psychrobacter_sp._A36_bc80__testmultiplegenomes.RAST.CDS.421

45. laurate acyl carrier protein ligase, EC 6.2.1.20
   ATP + ddca + ACP -> PPi + AMP + H+ + Dodecanoyl-ACP  (cytosol_0)
   Genes: Psychrobacter_sp._A36_bc80__testmultiplegenomes.RAST.CDS.3751

46. glycerol-3-phosphate acyltransferase (C12:0), EC 2.3.1.15
   Glycerol-3-phosphate + Dodecanoyl-ACP -> ACP + 1-dodecanoyl-sn-glycerol 3-phosphate  (cytosol_0)
   Genes: (Psychrobacter_sp._A36_bc80__testmultiplegenomes.RAST.CDS.421 or Psychrobacter_sp._A36_bc80__testmultiplegenomes.RAST.CDS.422) or Psychrobacter_sp._A36_bc80__testmultiplegenomes.RAST.CDS.3751

47. acyl-[acyl-carrier-protein] synthetase  (n-C14:1), EC 6.2.1.20
   ATP + ACP + tetradecenoate -> PPi + AMP + 2 H+ + Tetradecenoyl-ACP  (cytosol_0)
   Genes: Psychrobacter_sp._A36_bc80__testmultiplegenomes.RAST.CDS.3751

48. glycerol-3-phosphate acyltransferase (C14:1), EC 2.3.1.15
   2 H+ + Glycerol-3-phosphate + Tetradecenoyl-ACP -> ACP + 1-tetradec-7-enoyl-sn-glycerol 3-phosphate  (cytosol_0)
   Genes: (Psychrobacter_sp._A36_bc80__testmultiplegenomes.RAST.CDS.421 or Psychrobacter_sp._A36_bc80__testmultiplegenomes.RAST.CDS.422) or Psychrobacter_sp._A36_bc80__testmultiplegenomes.RAST.CDS.3751

49. Lysophospholipase L1 (2-acylglycerophosphotidate, n-C14:1) (periplasm), EC 3.1.1.5
   H2O + 1-tetradec-7-enoyl-sn-glycerol 3-phosphate -> 2 H+ + Glycerol-3-phosphate + tetradecenoate  (cytosol_0)
   Genes: Psychrobacter_sp._A36_bc80__testmultiplegenomes.RAST.CDS.3487 or Psychrobacter_sp._A36_bc80__testmultiplegenomes.RAST.CDS.1851

50. Phosphatidylglycerol synthase (n-C16:0), EC 2.7.8.5
   Glycerol-3-phosphate + CDP-1,2-dihexadecanoylglycerol <-> CMP + Phosphatidylglycerophosphate dihexadecanoyl  (cytosol_0)
   Genes: Psychrobacter_sp._A36_bc80__testmultiplegenomes.RAST.CDS.314

51. phosphatidylglycerol phosphate phosphatase (n-C16:0), EC 3.1.3.27
   H2O + Phosphatidylglycerophosphate dihexadecanoyl -> Phosphate + H+ + Phosphatidylglycerol dihexadecanoyl  (cytosol_0)
   Genes: Psychrobacter_sp._A36_bc80__testmultiplegenomes.RAST.CDS.912 or Psychrobacter_sp._A36_bc80__testmultiplegenomes.RAST.CDS.913

52. apolipoprotein N-acyltransferase (phosphatidylglycerol, periplasm)
   applipoprotein + Phosphatidylglycerol dihexadecanoyl <-> H+ + Lipoprotein + 2-Acyl-sn-glycero-3-phosphoglycerol hexadecanoyl  (cytosol_0)
   Genes: Psychrobacter_sp._A36_bc80__testmultiplegenomes.RAST.CDS.1150

53. apolipoprotein N-acyltransferase (phosphatidylethanolamine, periplasm)
   applipoprotein + phosphatidylethanolamine dihexadecanoyl <-> H+ + Lipoprotein + 2-Acyl-sn-glycero-3-phosphoethanolamine (n-C16:0)  (cytosol_0)
   Genes: Psychrobacter_sp._A36_bc80__testmultiplegenomes.RAST.CDS.1150

54. Lysophospholipase L2 (2-acylglycerophosphoglycerol, n-C16:0), EC 3.1.1.5
   H2O + 2-Acyl-sn-glycero-3-phosphoglycerol hexadecanoyl <-> H+ + Palmitate + Glycerophosphoglycerol  (cytosol_0)
   Genes: Psychrobacter_sp._A36_bc80__testmultiplegenomes.RAST.CDS.3487 or Psychrobacter_sp._A36_bc80__testmultiplegenomes.RAST.CDS.1851

55. Lysophospholipase L2 (2-acylglycerophosphotidate, n-C16:0), EC 3.1.1.5
   H2O + 2-hexadecanoyl-sn-glycerol 3-phosphate <-> 2 H+ + Glycerol-3-phosphate + Palmitate  (cytosol_0)
   Genes: Psychrobacter_sp._A36_bc80__testmultiplegenomes.RAST.CDS.3487 or Psychrobacter_sp._A36_bc80__testmultiplegenomes.RAST.CDS.1851

56. Phosphatidylglycerol synthase (n-C18:1), EC 2.7.8.5
   Glycerol-3-phosphate + CDP-1,2-dioctadec-11-enoylglycerol <-> CMP + Phosphatidylglycerophosphate dioctadec-11-enoyl  (cytosol_0)
   Genes: Psychrobacter_sp._A36_bc80__testmultiplegenomes.RAST.CDS.314

57. phosphatidylglycerol phosphate phosphatase (n-C18:1), EC 3.1.3.27
   H2O + Phosphatidylglycerophosphate dioctadec-11-enoyl -> Phosphate + H+ + Phosphatidylglycerol dioctadec-11-enoyl  (cytosol_0)
   Genes: Psychrobacter_sp._A36_bc80__testmultiplegenomes.RAST.CDS.912 or Psychrobacter_sp._A36_bc80__testmultiplegenomes.RAST.CDS.913

58. Lysophospholipase L2 (2-acylglycerophosphotidate, n-C18:0), EC 3.1.1.5
   H2O + 2-octadecanoyl-sn-glycerol 3-phosphate <-> 2 H+ + Glycerol-3-phosphate + ocdca  (cytosol_0)
   Genes: Psychrobacter_sp._A36_bc80__testmultiplegenomes.RAST.CDS.1851 or Psychrobacter_sp._A36_bc80__testmultiplegenomes.RAST.CDS.3487

59. isopentadecanoyl-glycerol-3-phosphate O-acyltransferase, EC 2.3.1.15
   Glycerol-3-phosphate + fa3coa -> CoA + 1-isopentadecanoyl-sn-glycerol 3-phosphate  (cytosol_0)
   Genes: Psychrobacter_sp._A36_bc80__testmultiplegenomes.RAST.CDS.421 or Psychrobacter_sp._A36_bc80__testmultiplegenomes.RAST.CDS.422

60. Lysophospholipase L1 (2-acylglycerophosphotidate, n-C18:0) (periplasm), EC 3.1.1.5
   H2O + 1-octadecanoyl-sn-glycerol 3-phosphate <-> H+ + Glycerol-3-phosphate + ocdca  (cytosol_0)
   Genes: Psychrobacter_sp._A36_bc80__testmultiplegenomes.RAST.CDS.1851 or Psychrobacter_sp._A36_bc80__testmultiplegenomes.RAST.CDS.3487

61. isohexadecanoyl-CDPdiacylglycerol:sn-glycerol-3-phosphate 3-phosphatidyltransferase, EC 2.7.8.5
   Glycerol-3-phosphate + CDP-1,2-diisohexadecanoylglycerol <-> CMP + Diisohexadecanoylphosphatidylglycerophosphate  (cytosol_0)
   Genes: Psychrobacter_sp._A36_bc80__testmultiplegenomes.RAST.CDS.314

62. isohexadecanoyl-Phosphatidylglycerophosphate phosphohydrolase, EC 3.1.3.27
   H2O + Diisohexadecanoylphosphatidylglycerophosphate -> Phosphate + H+ + Diisohexadecanoylphosphatidylglycerol  (cytosol_0)
   Genes: Psychrobacter_sp._A36_bc80__testmultiplegenomes.RAST.CDS.913 or Psychrobacter_sp._A36_bc80__testmultiplegenomes.RAST.CDS.912

63. Lysophospholipase L2 (2-acylglycerophosphotidate, n-C16:1), EC 3.1.1.5
   H2O + 2-hexadec-9-enoyl-sn-glycerol 3-phosphate <-> 2 H+ + Glycerol-3-phosphate + hexadecenoate  (cytosol_0)
   Genes: Psychrobacter_sp._A36_bc80__testmultiplegenomes.RAST.CDS.1851 or Psychrobacter_sp._A36_bc80__testmultiplegenomes.RAST.CDS.3487

64. Phosphatidylglycerol synthase (n-C18:0), EC 2.7.8.5
   Glycerol-3-phosphate + CDP-1,2-dioctadecanoylglycerol <-> CMP + Phosphatidylglycerophosphate dioctadecanoyl  (cytosol_0)
   Genes: Psychrobacter_sp._A36_bc80__testmultiplegenomes.RAST.CDS.314

65. phosphatidylglycerol phosphate phosphatase (n-C18:0), EC 3.1.3.27
   H2O + Phosphatidylglycerophosphate dioctadecanoyl -> Phosphate + H+ + Phosphatidylglycerol dioctadecanoyl  (cytosol_0)
   Genes: Psychrobacter_sp._A36_bc80__testmultiplegenomes.RAST.CDS.912 or Psychrobacter_sp._A36_bc80__testmultiplegenomes.RAST.CDS.913

66. stearoyl-cardiolipin synthase
   2 Phosphatidylglycerol dioctadecanoyl -> Stearoylcardiolipin (B. subtilis) + Glycerol  (cytosol_0)
   Genes: unknown gene

67. glycerol-3-phosphate acyltransferase (C14:0), EC 2.3.1.15
   Glycerol-3-phosphate + Myristoyl-ACP -> ACP + 1-tetradecanoyl-sn-glycerol 3-phosphate  (cytosol_0)
   Genes: Psychrobacter_sp._A36_bc80__testmultiplegenomes.RAST.CDS.421 or Psychrobacter_sp._A36_bc80__testmultiplegenomes.RAST.CDS.422

68. 1-tetradecanoyl-sn-glycerol 3-phosphate O-acyltransferase (n-C14:0), EC 2.3.1.51
   H+ + Myristoyl-ACP + 1-tetradecanoyl-sn-glycerol 3-phosphate -> ACP + 1,2-ditetradecanoyl-sn-glycerol 3-phosphate  (cytosol_0)
   Genes: Psychrobacter_sp._A36_bc80__testmultiplegenomes.RAST.CDS.16 or Psychrobacter_sp._A36_bc80__testmultiplegenomes.RAST.CDS.15

69. CDP-diacylglycerol synthetase (n-C14:0), EC 2.7.7.41
   CTP + 1,2-ditetradecanoyl-sn-glycerol 3-phosphate -> PPi + H+ + CDP-1,2-ditetradecanoylglycerol  (cytosol_0)
   Genes: Psychrobacter_sp._A36_bc80__testmultiplegenomes.RAST.CDS.3617 or Psychrobacter_sp._A36_bc80__testmultiplegenomes.RAST.CDS.1921

70. Phosphatidylserine syntase (n-C14:0), EC 2.7.8.8
   L-Serine + CDP-1,2-ditetradecanoylglycerol -> CMP + 2 H+ + phosphatidylserine ditetradecanoyl  (cytosol_0)
   Genes: Psychrobacter_sp._A36_bc80__testmultiplegenomes.RAST.CDS.3692 or Psychrobacter_sp._A36_bc80__testmultiplegenomes.RAST.CDS.3693

71. Phosphatidylserine decarboxylase (n-C14:0), EC 4.1.1.65
   2 H+ + phosphatidylserine ditetradecanoyl -> CO2 + phosphatidylethanolamine ditetradecanoyl  (cytosol_0)
   Genes: Psychrobacter_sp._A36_bc80__testmultiplegenomes.RAST.CDS.1230

72. Phosphatidylglycerol synthase (n-C14:0), EC 2.7.8.5
   Glycerol-3-phosphate + CDP-1,2-ditetradecanoylglycerol <-> CMP + Phosphatidylglycerophosphate ditetradecanoyl  (cytosol_0)
   Genes: Psychrobacter_sp._A36_bc80__testmultiplegenomes.RAST.CDS.314

73. phosphatidylglycerol phosphate phosphatase (n-C14:0), EC 3.1.3.27
   H2O + Phosphatidylglycerophosphate ditetradecanoyl -> Phosphate + H+ + Phosphatidylglycerol ditetradecanoyl  (cytosol_0)
   Genes: Psychrobacter_sp._A36_bc80__testmultiplegenomes.RAST.CDS.912 or Psychrobacter_sp._A36_bc80__testmultiplegenomes.RAST.CDS.913

74. Lysophospholipase L1 (2-acylglycerophosphotidate, n-C14:0) (periplasm), EC 3.1.1.5
   H2O + 1-tetradecanoyl-sn-glycerol 3-phosphate <-> H+ + Glycerol-3-phosphate + Myristic acid  (cytosol_0)
   Genes: Psychrobacter_sp._A36_bc80__testmultiplegenomes.RAST.CDS.3487 or Psychrobacter_sp._A36_bc80__testmultiplegenomes.RAST.CDS.1851

75. isotetradecanoyl-glycerol-3-phosphate O-acyltransferase, EC 2.3.1.15
   Glycerol-3-phosphate + fa1coa -> CoA + 1-isotetradecanoyl-sn-glycerol 3-phosphate  (cytosol_0)
   Genes: Psychrobacter_sp._A36_bc80__testmultiplegenomes.RAST.CDS.421 or Psychrobacter_sp._A36_bc80__testmultiplegenomes.RAST.CDS.422

76. myristoyl-glycerol-3-phosphate O-acyltransferase, EC 2.3.1.15
   Glycerol-3-phosphate + Myristoyl-CoA -> CoA + 1-tetradecanoyl-sn-glycerol 3-phosphate  (cytosol_0)
   Genes: Psychrobacter_sp._A36_bc80__testmultiplegenomes.RAST.CDS.421 or Psychrobacter_sp._A36_bc80__testmultiplegenomes.RAST.CDS.422

77. glycerol-3-phosphate acyltransferase (C18:1), EC 2.3.1.15
   2 H+ + Glycerol-3-phosphate + Octadecenoyl-ACP -> ACP + 1-octadec-11-enoyl-sn-glycerol 3-phosphate  (cytosol_0)
   Genes: Psychrobacter_sp._A36_bc80__testmultiplegenomes.RAST.CDS.421 or Psychrobacter_sp._A36_bc80__testmultiplegenomes.RAST.CDS.422

78. 1-octadec-7-enoyl-sn-glycerol 3-phosphate O-acyltransferase (n-C18:1), EC 2.3.1.51
   H+ + Octadecenoyl-ACP + 1-octadec-11-enoyl-sn-glycerol 3-phosphate -> ACP + 1,2-dioctadec-11-enoyl-sn-glycerol 3-phosphate  (cytosol_0)
   Genes: Psychrobacter_sp._A36_bc80__testmultiplegenomes.RAST.CDS.16 or Psychrobacter_sp._A36_bc80__testmultiplegenomes.RAST.CDS.15

79. diacylglycerol kinase (n-C18:1), EC 2.7.1.107
   ATP + 1,2-Diacyl-sn-glycerol dioctadec-11-enoyl <-> ADP + 1,2-dioctadec-11-enoyl-sn-glycerol 3-phosphate  (cytosol_0)
   Genes: Psychrobacter_sp._A36_bc80__testmultiplegenomes.RAST.CDS.3547

80. CDP-diacylglycerol synthetase (n-C18:1), EC 2.7.7.41
   CTP + 1,2-dioctadec-11-enoyl-sn-glycerol 3-phosphate -> PPi + H+ + CDP-1,2-dioctadec-11-enoylglycerol  (cytosol_0)
   Genes: Psychrobacter_sp._A36_bc80__testmultiplegenomes.RAST.CDS.3617 or Psychrobacter_sp._A36_bc80__testmultiplegenomes.RAST.CDS.1921

81. Phosphatidylserine syntase (n-C18:1), EC 2.7.8.8
   L-Serine + CDP-1,2-dioctadec-11-enoylglycerol -> CMP + 2 H+ + phosphatidylserine dioctadec-11-enoyl  (cytosol_0)
   Genes: Psychrobacter_sp._A36_bc80__testmultiplegenomes.RAST.CDS.3692 or Psychrobacter_sp._A36_bc80__testmultiplegenomes.RAST.CDS.3693

82. Phosphatidylserine decarboxylase (n-C18:1), EC 4.1.1.65
   2 H+ + phosphatidylserine dioctadec-11-enoyl -> CO2 + phosphatidylethanolamine dioctadec-11-enoyl  (cytosol_0)
   Genes: Psychrobacter_sp._A36_bc80__testmultiplegenomes.RAST.CDS.1230

83. Phosphatidylglycerol synthase (n-C14:1), EC 2.7.8.5
   Glycerol-3-phosphate + CDP-1,2-ditetradec-7-enoylglycerol <-> CMP + Phosphatidylglycerophosphate ditetradec-7-enoyl  (cytosol_0)
   Genes: Psychrobacter_sp._A36_bc80__testmultiplegenomes.RAST.CDS.314

84. phosphatidylglycerol phosphate phosphatase (n-C14:1), EC 3.1.3.27
   H2O + Phosphatidylglycerophosphate ditetradec-7-enoyl -> Phosphate + H+ + Phosphatidylglycerol ditetradec-7-enoyl  (cytosol_0)
   Genes: Psychrobacter_sp._A36_bc80__testmultiplegenomes.RAST.CDS.912 or Psychrobacter_sp._A36_bc80__testmultiplegenomes.RAST.CDS.913

85. Lysophospholipase L2 (2-acylglycerophosphotidate, n-C14:0), EC 3.1.1.5
   H2O + 2-tetradecanoyl-sn-glycerol 3-phosphate <-> 2 H+ + Glycerol-3-phosphate + Myristic acid  (cytosol_0)
   Genes: Psychrobacter_sp._A36_bc80__testmultiplegenomes.RAST.CDS.3487 or Psychrobacter_sp._A36_bc80__testmultiplegenomes.RAST.CDS.1851

86. Glycerophosphodiester phosphodiesterase (Glycerophosphoserine), EC 3.1.4.46
   H2O + Glycerophosphoserine <-> L-Serine + H+ + Glycerol-3-phosphate  (cytosol_0)
   Genes: Psychrobacter_sp._A36_bc80__testmultiplegenomes.RAST.CDS.2899 or Psychrobacter_sp._A36_bc80__testmultiplegenomes.RAST.CDS.2042

87. isohexadecanoyl-CDPdiacylglycerol-serine O-phosphatidyltransferase, EC 2.7.8.8
   L-Serine + CDP-1,2-diisohexadecanoylglycerol -> CMP + 2 H+ + Diisohexadecanoylphosphatidylserine  (cytosol_0)
   Genes: Psychrobacter_sp._A36_bc80__testmultiplegenomes.RAST.CDS.3692 or Psychrobacter_sp._A36_bc80__testmultiplegenomes.RAST.CDS.3693

88. isohexadecanoyl-phosphatidylserine decarboxylase, EC 4.1.1.65
   2 H+ + Diisohexadecanoylphosphatidylserine -> CO2 + Diisohexadecanoylphosphatidylethanolamine  (cytosol_0)
   Genes: Psychrobacter_sp._A36_bc80__testmultiplegenomes.RAST.CDS.1230

89. isotetradecanoyl-CDPdiacylglycerol-serine O-phosphatidyltransferase, EC 2.7.8.8
   L-Serine + CDP-1,2-diisotetradecanoylglycerol -> CMP + 2 H+ + Diisotetradecanoylphosphatidylserine  (cytosol_0)
   Genes: Psychrobacter_sp._A36_bc80__testmultiplegenomes.RAST.CDS.3693 or Psychrobacter_sp._A36_bc80__testmultiplegenomes.RAST.CDS.3692

90. isotetradecanoyl-phosphatidylserine decarboxylase, EC 4.1.1.65
   2 H+ + Diisotetradecanoylphosphatidylserine -> CO2 + Diisotetradecanoylphosphatidylethanolamine  (cytosol_0)
   Genes: Psychrobacter_sp._A36_bc80__testmultiplegenomes.RAST.CDS.1230

91. Phosphatidylserine syntase (n-C16:1), EC 2.7.8.8
   L-Serine + CDP-1,2-dihexadec-9-enoylglycerol -> CMP + 2 H+ + phosphatidylserine dihexadec-9-enoyl  (cytosol_0)
   Genes: Psychrobacter_sp._A36_bc80__testmultiplegenomes.RAST.CDS.3693 or Psychrobacter_sp._A36_bc80__testmultiplegenomes.RAST.CDS.3692

92. Phosphatidylserine decarboxylase (n-C16:1), EC 4.1.1.65
   2 H+ + phosphatidylserine dihexadec-9-enoyl -> CO2 + phosphatidylethanolamine dihexadec-9enoyl  (cytosol_0)
   Genes: Psychrobacter_sp._A36_bc80__testmultiplegenomes.RAST.CDS.1230

93. anteisopentadecanoyl-CDPdiacylglycerol-serine O-phosphatidyltransferase, EC 2.7.8.8
   L-Serine + CDP-1,2-dianteisopentadecanoylglycerol -> CMP + 2 H+ + Dianteisopentadecanoylphosphatidylserine  (cytosol_0)
   Genes: Psychrobacter_sp._A36_bc80__testmultiplegenomes.RAST.CDS.3692 or Psychrobacter_sp._A36_bc80__testmultiplegenomes.RAST.CDS.3693

94. anteisopentadecanoyl-phosphatidylserine decarboxylase, EC 4.1.1.65
   2 H+ + Dianteisopentadecanoylphosphatidylserine -> CO2 + Dianteisopentadecanoylphosphatidylethanolamine  (cytosol_0)
   Genes: Psychrobacter_sp._A36_bc80__testmultiplegenomes.RAST.CDS.1230

95. anteisoheptadecanoyl-CDPdiacylglycerol-serine O-phosphatidyltransferase, EC 2.7.8.8
   L-Serine + CDP-1,2-dianteisoheptadecanoylglycerol -> CMP + 2 H+ + Dianteisoheptadecanoylphosphatidylserine  (cytosol_0)
   Genes: Psychrobacter_sp._A36_bc80__testmultiplegenomes.RAST.CDS.3692 or Psychrobacter_sp._A36_bc80__testmultiplegenomes.RAST.CDS.3693

96. anteisoheptadecanoyl-phosphatidylserine decarboxylase, EC 4.1.1.65
   2 H+ + Dianteisoheptadecanoylphosphatidylserine -> CO2 + Dianteisoheptadecanoylphosphatidylethanolamine  (cytosol_0)
   Genes: Psychrobacter_sp._A36_bc80__testmultiplegenomes.RAST.CDS.1230

97. Phosphatidylserine syntase (n-C18:0), EC 2.7.8.8
   L-Serine + CDP-1,2-dioctadecanoylglycerol -> CMP + 2 H+ + phosphatidylserine dioctadecanoyl  (cytosol_0)
   Genes: Psychrobacter_sp._A36_bc80__testmultiplegenomes.RAST.CDS.3692 or Psychrobacter_sp._A36_bc80__testmultiplegenomes.RAST.CDS.3693

98. Phosphatidylserine decarboxylase (n-C18:0), EC 4.1.1.65
   2 H+ + phosphatidylserine dioctadecanoyl -> CO2 + phosphatidylethanolamine dioctadecanoyl  (cytosol_0)
   Genes: Psychrobacter_sp._A36_bc80__testmultiplegenomes.RAST.CDS.1230

99. Phosphatidylserine syntase (n-C12:0), EC 2.7.8.8
   L-Serine + CDP-1,2-didodecanoylglycerol -> CMP + 2 H+ + phosphatidylserine didodecanoyl  (cytosol_0)
   Genes: Psychrobacter_sp._A36_bc80__testmultiplegenomes.RAST.CDS.3693 or Psychrobacter_sp._A36_bc80__testmultiplegenomes.RAST.CDS.3692

100. Phosphatidylserine decarboxylase (n-C12:0), EC 4.1.1.65
   2 H+ + phosphatidylserine didodecanoyl -> CO2 + phosphatidylethanolamine didodecanoyl  (cytosol_0)
   Genes: Psychrobacter_sp._A36_bc80__testmultiplegenomes.RAST.CDS.1230

101. isopentadecanoyl-CDPdiacylglycerol-serine O-phosphatidyltransferase, EC 2.7.8.8
   L-Serine + CDP-1,2-diisopentadecanoylglycerol -> CMP + 2 H+ + Diisopentadecanoylphosphatidylserine  (cytosol_0)
   Genes: Psychrobacter_sp._A36_bc80__testmultiplegenomes.RAST.CDS.3692 or Psychrobacter_sp._A36_bc80__testmultiplegenomes.RAST.CDS.3693

102. isopentadecanoyl-phosphatidylserine decarboxylase, EC 4.1.1.65
   2 H+ + Diisopentadecanoylphosphatidylserine -> CO2 + Diisopentadecanoylphosphatidylethanolamine  (cytosol_0)
   Genes: Psychrobacter_sp._A36_bc80__testmultiplegenomes.RAST.CDS.1230

103. isoheptadecanoyl-CDPdiacylglycerol-serine O-phosphatidyltransferase, EC 2.7.8.8
   L-Serine + CDP-1,2-diisoheptadecanoylglycerol -> CMP + 2 H+ + Diisoheptadecanoylphosphatidylserine  (cytosol_0)
   Genes: Psychrobacter_sp._A36_bc80__testmultiplegenomes.RAST.CDS.3693 or Psychrobacter_sp._A36_bc80__testmultiplegenomes.RAST.CDS.3692

104. isoheptadecanoyl-phosphatidylserine decarboxylase, EC 4.1.1.65
   2 H+ + Diisoheptadecanoylphosphatidylserine -> CO2 + Diisoheptadecanoylphosphatidylethanolamine  (cytosol_0)
   Genes: Psychrobacter_sp._A36_bc80__testmultiplegenomes.RAST.CDS.1230

105. Phosphatidylserine syntase (n-C14:1), EC 2.7.8.8
   L-Serine + CDP-1,2-ditetradec-7-enoylglycerol -> CMP + 2 H+ + phosphatidylserine ditetradec-7-enoyl  (cytosol_0)
   Genes: Psychrobacter_sp._A36_bc80__testmultiplegenomes.RAST.CDS.3693 or Psychrobacter_sp._A36_bc80__testmultiplegenomes.RAST.CDS.3692

106. Phosphatidylserine decarboxylase (n-C14:1), EC 4.1.1.65
   2 H+ + phosphatidylserine ditetradec-7-enoyl -> CO2 + phosphatidylethanolamine ditetradec-7-enoyl  (cytosol_0)
   Genes: Psychrobacter_sp._A36_bc80__testmultiplegenomes.RAST.CDS.1230

107. Phosphatidylserine syntase (n-C16:0), EC 2.7.8.8
   L-Serine + CDP-1,2-dihexadecanoylglycerol -> CMP + 2 H+ + phosphatidylserine dihexadecanoyl  (cytosol_0)
   Genes: Psychrobacter_sp._A36_bc80__testmultiplegenomes.RAST.CDS.3693 or Psychrobacter_sp._A36_bc80__testmultiplegenomes.RAST.CDS.3692

108. Phosphatidylserine decarboxylase (n-C16:0), EC 4.1.1.65
   2 H+ + phosphatidylserine dihexadecanoyl -> CO2 + phosphatidylethanolamine dihexadecanoyl  (cytosol_0)
   Genes: Psychrobacter_sp._A36_bc80__testmultiplegenomes.RAST.CDS.1230

109. anteisoheptadecanoyl-glycerol-3-phosphate O-acyltransferase, EC 2.3.1.15
   Glycerol-3-phosphate + fa12coa -> CoA + 1-anteisoheptadecanoyl-sn-glycerol 3-phosphate  (cytosol_0)
   Genes: Psychrobacter_sp._A36_bc80__testmultiplegenomes.RAST.CDS.421 or Psychrobacter_sp._A36_bc80__testmultiplegenomes.RAST.CDS.422

110. glycerol 3 phosphate acyl coa acyltransferase 16 0, EC 2.3.1.15
   H+ + Glycerol-3-phosphate + Palmitoyl-CoA -> CoA + 1-hexadecanoyl-sn-glycerol 3-phosphate  (cytosol_0)
   Genes: Psychrobacter_sp._A36_bc80__testmultiplegenomes.RAST.CDS.422 or Psychrobacter_sp._A36_bc80__testmultiplegenomes.RAST.CDS.421

111. anteisoheptadecanoyl-CDPdiacylglycerol:sn-glycerol-3-phosphate 3-phosphatidyltransferase, EC 2.7.8.5
   Glycerol-3-phosphate + CDP-1,2-dianteisoheptadecanoylglycerol <-> CMP + Dianteisoheptadecanoylphosphatidylglycerophosphate  (cytosol_0)
   Genes: Psychrobacter_sp._A36_bc80__testmultiplegenomes.RAST.CDS.314

112. anteisoheptadecanoyl-Phosphatidylglycerophosphate phosphohydrolase, EC 3.1.3.27
   H2O + Dianteisoheptadecanoylphosphatidylglycerophosphate -> Phosphate + H+ + Dianteisoheptadecanoylphosphatidylglycerol  (cytosol_0)
   Genes: Psychrobacter_sp._A36_bc80__testmultiplegenomes.RAST.CDS.913 or Psychrobacter_sp._A36_bc80__testmultiplegenomes.RAST.CDS.912